Lactobacillus salivarius strain KLW009 (Tjmoutinho/Lactobacillus): Ubiquinone and other terpenoid-quinone biosynthesis
Organism: Ligilactobacillus salivarius
12 reactions and 6 genes.
The model file names no subsystems; reactions are grouped by the subsystem or pathway that their identifiers have in BiGG, VMH, KEGG or MetaCyc, so a group may be only a fragment of its pathway.

1. L-Tyrosine:2-oxoglutarate aminotransferase, EC 2.6.1.1, 2.6.1.5, 2.6.1.57
   2-Oxoglutarate + L-Tyrosine <=> L-Glutamate + p-hydroxyphenylpyruvate  (cytosol)
   Genes: (1624__SBML_DOTcSBML_DOT__peg_._1753 or 1624__SBML_DOTcSBML_DOT__peg_._1834 or 1624__SBML_DOTcSBML_DOT__peg_._678) or 1624__SBML_DOTcSBML_DOT__peg_._1575

2. O-Succinylbenzoate:CoA ligase (AMP-forming), EC 6.2.1.26
   ATP + CoA + Succinylbenzoate <=> PPi + AMP + H+ + Succinylbenzoyl-CoA  (cytosol)
   Genes: 1624__SBML_DOTcSBML_DOT__peg_._2026

3. 4-(2-carboxyphenyl)-4-oxobutanoyl-CoA dehydratase (cyclizing), EC 4.1.3.36
   H+ + Succinylbenzoyl-CoA => H2O + 1,4-Dihydroxy-2-naphthoyl-CoA  (cytosol)
   Genes: 1624__SBML_DOTcSBML_DOT__peg_._2025

4. (1R,6R)-6-hydroxy-2-succinylcyclohexa-2,4-diene-1-carboxylate hydrolyase (2-succinylbenzoate-forming), EC 4.2.1.113
   H2O + Succinylbenzoate => SHCHC  (cytosol)

5. Chorismate hydroxymutase, EC 5.4.4.2, 5.4.99.6
   Isochorismate => Chorismate  (cytosol)

6. chorismate pyruvate-lyase (4-hydroxybenzoate-forming), EC 4.1.3.40
   Chorismate => Pyruvate + 4-Hydroxybenzoate  (cytosol)

7. all-trans-octaprenyl-diphosphate:4-hydroxybenzoate 3-octaprenyltransferase, EC 2.5.1.-, 2.5.1.39
   4-Hydroxybenzoate + Farnesylfarnesylgeraniol => PPi + H+ + 3-Octaprenyl-4-hydroxybenzoate  (cytosol)

8. 3-octaprenyl-4-hydroxybenzoate carboxy-lyase, EC 4.1.1.-
   H+ + 3-Octaprenyl-4-hydroxybenzoate => CO2 + 2-Octaprenylphenol  (cytosol)

9. S-adenosyl-L-methionine:3-(all-trans-octaprenyl)benzene-1,2-diol 2-O-methyltransferase, EC 2.1.1.222
   S-Adenosyl-L-methionine + 2-Octaprenyl-6-hydroxyphenol => S-Adenosyl-homocysteine + H+ + 2-Octaprenyl-6-methoxyphenol  (cytosol)

10. rxn03397_c, EC 2.1.1.201
   S-Adenosyl-L-methionine + 2-Octaprenyl-6-methoxy-1,4-benzoquinone => S-Adenosyl-homocysteine + H+ + 2-Octaprenyl-3-methyl-6-methoxy-1,4-benzoquinone  (cytosol)

11. 2-Octaprenyl-3-methyl-6-methoxy-1,4-benzoquinone ,NADPH2:oxygen oxidoreductase, EC 1.14.13.-
   NADPH + O2 + H+ + 2-Octaprenyl-3-methyl-6-methoxy-1,4-benzoquinone => H2O + NADP + 2-Octaprenyl-3-methyl-5-hydroxy-6-methoxy-1,4-benzoquinone  (cytosol)

12. 3-demethylubiquinone-9 3-o-methyltransferase, EC 2.1.1.64
   S-Adenosyl-L-methionine + 2-Octaprenyl-3-methyl-5-hydroxy-6-methoxy-1,4-benzoquinone => S-Adenosyl-homocysteine + H+ + Ubiquinone-8  (cytosol)